One subsystem of Lactobacillus camelliae DSM 22697 = JCM 13995 (Tjmoutinho/Lactobacillus), a genome-scale metabolic model of Lacticaseibacillus camelliae DSM 22697 = JCM 13995: 15 reactions and 18 genes.
The model file names no subsystems; reactions are grouped by the subsystem or pathway that their identifiers have in BiGG, VMH, KEGG or MetaCyc, so a group may be only a fragment of its pathway.

1. UDPglucose 4-epimerase, EC 5.1.3.2
   UDP-glucose <=> UDP-galactose  (cytosol)
   Genes: 1423730_._4_._peg_._1643 or 1423730_._4_._peg_._2257

2. UDP-D-galactopyranose furanomutase, EC 5.4.99.9
   UDP-galactose <=> UDP-D-galacto-1,4-furanose  (cytosol)
   Genes: 1423730_._4_._peg_._1126

3. UTP:alpha-D-galactose-1-phosphate uridylyltransferase, EC 2.7.7.10
   UTP + D-Galactose 1-phosphate <=> PPi + UDP-galactose  (cytosol)
   Genes: 1423730_._4_._peg_._1642

4. D-Galactose 6-phosphate ketol-isomerase, EC 5.3.1.26
   6-Phospho-D-galactose <=> D-Tagatose 6-phosphate  (cytosol)
   Genes: 1423730_._4_._peg_._2081

5. UTP:D-Tagatose 6-phosphate 1-phosphotransferase, EC 2.7.1.11
   UTP + D-Tagatose 6-phosphate <=> UDP + H+ + D-Tagatose 1,6-biphosphate  (cytosol)
   Genes: 1423730_._4_._peg_._856

6. CTP:D-Tagatose 6-phosphate 1-phosphotransferase, EC 2.7.1.11
   CTP + D-Tagatose 6-phosphate <=> H+ + CDP + D-Tagatose 1,6-biphosphate  (cytosol)
   Genes: 1423730_._4_._peg_._856

7. ATP:D-tagatose-6-phosphate 1-phosphotransferase, EC 2.7.1.11, 2.7.1.144, 2.7.1.56
   ATP + D-Tagatose 6-phosphate <=> ADP + H+ + D-Tagatose 1,6-biphosphate  (cytosol)
   Genes: 1423730_._4_._peg_._528 or 1423730_._4_._peg_._510 or 1423730_._4_._peg_._856 or 1423730_._4_._peg_._1644

8. ITP:D-Tagatose 6-phosphate 1-phosphotransferase, EC 2.7.1.11
   ITP + D-Tagatose 6-phosphate <=> H+ + IDP + D-Tagatose 1,6-biphosphate  (cytosol)
   Genes: 1423730_._4_._peg_._856

9. D-tagatose 1,6-bisphosphate D-glyceraldehyde-3-phosphate-lyase (glycerone-phosphate-forming), EC 4.1.2.40
   D-Tagatose 1,6-biphosphate <=> Glycerone-phosphate + Glyceraldehyde3-phosphate  (cytosol)
   Genes: 1423730_._4_._peg_._938 or 1423730_._4_._peg_._958

10. a-galactosidase (stachyose), EC 3.2.1.22
   H2O + Stachyose => Galactose + Melitose  (cytosol)
   Genes: 1423730_._4_._peg_._315 or 1423730_._4_._peg_._738

11. melibiose galactohydrolase, EC 3.2.1.22
   H2O + Melibiose <=> D-Glucose + Galactose  (cytosol)
   Genes: 1423730_._4_._peg_._315 or 1423730_._4_._peg_._738

12. ATP:D-galactose 1-phosphotransferase, EC 2.7.1.6
   ATP + Galactose <=> ADP + H+ + D-Galactose 1-phosphate  (cytosol)
   Genes: 1423730_._4_._peg_._1644

13. Raffinose galactohydrolase, EC 3.2.1.22
   H2O + Melitose => Sucrose + Galactose  (cytosol)
   Genes: 1423730_._4_._peg_._315 or 1423730_._4_._peg_._738

14. sucrose glucohydrolase, EC 3.2.1.10, 3.2.1.20, 3.2.1.48
   H2O + Sucrose => D-Glucose + D-Fructose  (cytosol)
   Genes: (1423730_._4_._peg_._1180 or 1423730_._4_._peg_._2043) or (1423730_._4_._peg_._1557 or 1423730_._4_._peg_._225) or 1423730_._4_._peg_._207

15. rxn03838, EC 3.2.1.22
   H2O + Manninotriose => Galactose + Melibiose  (cytosol)
   Genes: 1423730_._4_._peg_._315 or 1423730_._4_._peg_._738

Subsystem: Galactose metabolism